SRR9205943.asm1 (Gibbons-Lab/2021_microbiome_course_data): Propanoate metabolism
Organism: an organism or community that the file does not name
4 reactions and 4 genes.
The model file names no subsystems; reactions are grouped by the subsystem or pathway that their identifiers have in BiGG, VMH, KEGG or MetaCyc, so a group may be only a fragment of its pathway.

1. Acetyl-CoA synthase (propionate) (ACS2), EC 6.2.1.17
   ATP + Coenzyme A + Propionate (n-C3:0) -> AMP + Propanoyl-CoA + Diphosphate  (cytosol)
   Genes: k141_83_5

2. PACPT_1
   Coenzyme A + Propionyladenylate <-> AMP + Propanoyl-CoA  (cytosol)
   Genes: k141_83_5

3. Propionyl-CoA carboxylase (PPCOAC), EC 6.4.1.3
   ATP + Bicarbonate + Propanoyl-CoA -> ADP + H+ + (S)-Methylmalonyl-CoA + Phosphate  (cytosol)
   Genes: k141_292_7 or k141_570_9 or k141_687_11

4. APAT_1
   ATP + Propionate (n-C3:0) <-> Propionyladenylate + Diphosphate  (cytosol)
   Genes: k141_83_5